Galactose metabolism in Staphylococcus aureus subsp. aureus 11819-97
Subsystem of 1123523.3 (emmamglass/PATHGENN), a genome-scale metabolic model of Staphylococcus aureus subsp. aureus 11819-97. It holds 13 reactions and 21 genes.
The model file names no subsystems; reactions are grouped by the subsystem or pathway that their identifiers have in BiGG, VMH, KEGG or MetaCyc, so a group may be only a fragment of its pathway.
Gene identifiers with a prefix, such as suz:MS7_0156, appear to be sequence matches in KEGG and can belong to other species.

reaction | equation | compartment | EC | gene rule | PMID
4-epimerase | UDP-glucose <=> UDP-galactose | cytosol | 5.1.3.2 | suz:MS7_0156 or puv:PUV_23990 or nid:NPIRD3C_0021 or sau:SA0123 or baco:OXB_0094 or dtm:BJL86_2650 | -
Stachyose Fructohydrolase | Stachyose + H2O <=> Manninotriose + D-Fructose | cytosol | 3.2.1.26 | suz:MS7_2052 | -
Sucrose Alpha-Glucohydrolase | H2O + Sucrose <=> D-Fructose + ALPHA-D-GLUCOSE | cytosol | 3.2.1.10, 3.2.1.20, 3.2.1.26 | suz:MS7_2052 or dco:SAMEA4475696_1400 or sam:MW1461 | -
Raffinose Fructohydrolase | Melitose + H2O <=> Melibiose + D-Fructose | cytosol | 3.2.1.26 | suz:MS7_2052 | -
Protein-N(pai)-phosphohistidine:sugar N(pai)-phosphotransferase | Dulcose + Protein N-pros-phosphohistidine <=> Galactitol 1-phosphate + Protein histidine | cytosol | 2.7.1.69 | sau:SA0238 or suz:MS7_0233 or sau:SA0237 | -
Protein-N(pai)-phosphohistidine:sugar N(pai)-phosphotransferase | beta-Lactose + Protein N-pros-phosphohistidine <=> Lactose-6-phosphate + Protein histidine | cytosol | 2.7.1.69 | sau:SA1993 or scv:A4G25_04595 or sac:SACOL2181 | -
Lactose 6-phosphate 6-phosphogalactohydrolase | Lactose-6-phosphate + H2O <=> 6-Phospho-D-galactose + beta-D-Glucose | cytosol | 3.2.1.85 | sau:SA1991 | -
D-Galactose 6-phosphate ketol-isomerase | 6-Phospho-D-galactose <=> D-Tagatose 6-phosphate | cytosol | 5.3.1.26 | sam:MW2120 or suz:MS7_2218 | -
CTP:D-Tagatose 6-phosphate 1-phosphotransferase | CTP + D-Tagatose 6-phosphate <=> CDP + D-Tagatose 1,6-biphosphate + H+ | cytosol | 2.7.1.11 | sah:SaurJH1_1789 | -
ITP:D-Tagatose 6-phosphate 1-phosphotransferase | ITP + D-Tagatose 6-phosphate <=> IDP + H+ + D-Tagatose 1,6-biphosphate | cytosol | 2.7.1.11 | sah:SaurJH1_1789 | -
UTP:D-Tagatose 6-phosphate 1-phosphotransferase | UTP + D-Tagatose 6-phosphate <=> UDP + H+ + D-Tagatose 1,6-biphosphate | cytosol | 2.7.1.11 | sah:SaurJH1_1789 | -
ATP:D-tagatose-6-phosphate 1-phosphotransferase | ATP + D-Tagatose 6-phosphate <=> ADP + H+ + D-Tagatose 1,6-biphosphate | cytosol | 2.7.1.11, 2.7.1.144, 2.7.1.56 | sah:SaurJH1_1789 or suz:MS7_2216 | -
D-Tagatose 1,6-Bisphosphate D-Glyceraldehyde-3-Phosphate-Lyase (Glycerone-Phosphate-Forming) | D-Tagatose 1,6-biphosphate <=> Glycerone-phosphate + Glyceraldehyde3-phosphate | cytosol | 4.1.2.40 | sau:SA1994 | -

Genes: suz:MS7_0156, puv:PUV_23990, nid:NPIRD3C_0021, sau:SA0123, baco:OXB_0094, dtm:BJL86_2650, suz:MS7_2052, dco:SAMEA4475696_1400, sam:MW1461, sau:SA0238, suz:MS7_0233, sau:SA0237, sau:SA1991, sam:MW2120, suz:MS7_2218, sah:SaurJH1_1789, suz:MS7_2216, sau:SA1993, scv:A4G25_04595, sac:SACOL2181, sau:SA1994